Histidine metabolism in Lactiplantibacillus plantarum
Subsystem of Lactobacillus plantarum strain Lp1612 (Tjmoutinho/Lactobacillus), a genome-scale metabolic model of Lactiplantibacillus plantarum. It holds 15 reactions and 15 genes.
The model file names no subsystems; reactions are grouped by the subsystem or pathway that their identifiers have in BiGG, VMH, KEGG or MetaCyc, so a group may be only a fragment of its pathway.

- 2-Oxoglutarate + L-histidinol-phosphate <=> L-Glutamate + imidazole acetol-phosphate in the cytosol. 5-Amino-2-oxopentanoate:2-oxoglutarate aminotransferase (EC 2.6.1.9), encoded by 1590_._181_._peg_._2155.
- L-Glutamate + Formamide => H2O + N-Formimino-L-glutamate in the cytosol. N-Formimino-L-glutamate formiminohydrolase (EC 3.5.3.8), encoded by 1590_._181_._peg_._2286.
- L-Glutamate + 5-Formiminotetrahydrofolate <=> Tetrahydrofolate + N-Formimino-L-glutamate in the cytosol. 5-Formiminotetrahydrofolate:L-glutamate N-formiminotransferase (EC 2.1.2.5), encoded by 1590_._181_._peg_._1552.
- ATP + PRPP => PPi + H+ + Phosphoribosyl-ATP in the cytosol. 1-(5-phospho-D-ribosyl)-ATP:diphosphate phospho-alpha-D-ribosyl-transferase (EC 2.4.2.17), encoded by 1590_._181_._peg_._2164.
- H2O + Phosphoribosyl-ATP => PPi + 2 H+ + Phosphoribosyl-AMP in the cytosol. Phosphoribosyl-ATP pyrophosphohydrolase (EC 3.6.1.31), encoded by 1590_._181_._peg_._2156 and 1590_._181_._peg_._2157.
- H2O + Phosphoribosyl-AMP <=> phosphoribosylformiminoaicar-phosphate in the cytosol. 1-(5-phospho-D-ribosyl)-AMP 1,6-hydrolase (EC 3.5.4.19), encoded by 1590_._181_._peg_._2156 and 1590_._181_._peg_._2157.
- H+ + phosphoribosylformiminoaicar-phosphate <=> phosphoribulosylformimino-AICAR-phosphate in the cytosol. N-(5'-Phospho-D-ribosylformimino)-5-amino-1- (5''-phospho-D-ribosyl)-4-imidazolecarboxamide ketol-isomerase (EC 5.3.1.16), encoded by 1590_._181_._peg_._2159.
- L-Glutamine + phosphoribulosylformimino-AICAR-phosphate => L-Glutamate + 2 H+ + D-erythro-imidazol-glycerol-phosphate + AICAR in the cytosol. Imidazole-glycerol-3-phosphate synthase (EC 2.4.2.-, 4.1.3.-, 4.3.2.10), encoded by 1590_._181_._peg_._2158.
- D-erythro-imidazol-glycerol-phosphate => H2O + imidazole acetol-phosphate in the cytosol. D-erythro-1-(Imidazol-4-yl)glycerol 3-phosphate hydro-lyase (EC 4.2.1.19), encoded by 1590_._181_._peg_._2161 or 1590_._181_._peg_._252.
- H2O + L-histidinol-phosphate => Phosphate + L-Histidinol in the cytosol. L-Histidinol-phosphate phosphohydrolase (EC 3.1.3.15), encoded by 1590_._181_._peg_._2165.
- NAD + L-Histidinol <=> NADH + H+ + L-Histidinal in the cytosol. L-Histidinol:NAD+ oxidoreductase (EC 1.1.1.23), encoded by 1590_._181_._peg_._2162 or 1590_._181_._peg_._2162.
- H2O + NAD + L-Histidinal => NADH + 2 H+ + L-Histidine in the cytosol. L-Histidinal:NAD+ oxidoreductase (EC 1.1.1.23), encoded by 1590_._181_._peg_._2162 or 1590_._181_._peg_._2162.
- H2O + Anserine <=> beta-Alanine + 1-Methylhistidine in the cytosol. beta-Alanyl-N(pai)-methyl-L-histidine hydrolase (EC 3.4.13.20, 3.4.13.5), encoded by 1590_._181_._peg_._826.
- H2O + N-Formyl-L-aspartate <=> L-Aspartate + Formate in the cytosol. N-Formyl-L-aspartate amidohydrolase (EC 3.5.1.15, 3.5.1.8), encoded by 1590_._181_._peg_._2199.
- H2O + NAD + Imidazole acetaldehyde => NADH + 2 H+ + 4-Imidazoleacetate in the cytosol. Imidazole acetaldehyde:NAD+ oxidoreductase (EC 1.2.1.3), encoded by 1590_._181_._peg_._438.

Genes: 1590_._181_._peg_._2155, 1590_._181_._peg_._2164, 1590_._181_._peg_._2165, 1590_._181_._peg_._2162, 1590_._181_._peg_._2156, 1590_._181_._peg_._2157, 1590_._181_._peg_._826, 1590_._181_._peg_._2159, 1590_._181_._peg_._2199, 1590_._181_._peg_._2158, 1590_._181_._peg_._438, 1590_._181_._peg_._2286, 1590_._181_._peg_._2161, 1590_._181_._peg_._252, 1590_._181_._peg_._1552